C_beijerinckii_13821 (DriesClose/Validation-PaRMMoSaHN): glycolysis IV (plant cytosol)
Organism: an organism or community that the file does not name
37 reactions and 20 genes.

- 2-Phospho-D-glycerate ⇌ H2O + Phosphoenolpyruvate in the cytosol. 2-phospho-D-glycerate hydro-lyase (phosphoenolpyruvate-forming) (EC 4.2.1.11), encoded by EGBHEG_25955.
- H+ + ADP + Phosphoenolpyruvate → Pyruvate + ATP in the cytosol. ATP:pyruvate 2-O-phosphotransferase (EC 2.7.1.40), encoded by EGBHEG_06850 or EGBHEG_25260.
- H+ + Phosphoenolpyruvate + GDP → Pyruvate + GTP in the cytosol. GTP:pyruvate 2-O-phosphotransferase (EC 2.7.1.40), encoded by EGBHEG_06850 or EGBHEG_25260.
- H+ + Phosphoenolpyruvate + CDP → Pyruvate + CTP in the cytosol. CTP:pyruvate 2-O-phosphotransferase (EC 2.7.1.40), encoded by EGBHEG_06850 or EGBHEG_25260.
- CTP + D-fructose-6-phosphate → H+ + CDP + D-fructose-1,6-bisphosphate in the cytosol. CTP:D-fructose-6-phosphate 1-phosphotransferase (EC 2.7.1.11), encoded by EGBHEG_06845 or EGBHEG_18480.
- D-fructose-1,6-bisphosphate ⇌ Glycerone-phosphate + Glyceraldehyde3-phosphate in the cytosol. D-fructose-1,6-bisphosphate D-glyceraldehyde-3-phosphate-lyase (glycerone-phosphate-forming) (EC 4.1.2.13, 4.1.2.7), encoded by EGBHEG_00765 or EGBHEG_16535.
- Glyceraldehyde3-phosphate ⇌ Glycerone-phosphate in the cytosol. D-glyceraldehyde-3-phosphate aldose-ketose-isomerase (EC 5.3.1.1), encoded by EGBHEG_07860 or EGBHEG_25940.
- Sedoheptulose 1,7-bisphosphate ⇌ Glycerone-phosphate + D-Erythrose4-phosphate in the cytosol. Sedoheptulose 1,7-bisphosphate D-glyceraldehyde-3-phosphate-lyase (EC 4.1.2.13, 4.1.2.7), encoded by EGBHEG_00765 or EGBHEG_16535.
- D-fructose-1-phosphate ⇌ Glycerone-phosphate + D-Glyceraldehyde in the cytosol. D-Fructose 1-phosphate D-glyceraldehyde-3-phosphate-lyase (EC 4.1.2.13, 4.1.2.7), encoded by EGBHEG_00765 or EGBHEG_16535.
- 1,6-di-O-phosphonato-beta-D-fructofuranose ⇌ Glycerone-phosphate + Glyceraldehyde3-phosphate in the cytosol. beta-D-fructose-1,6-bisphosphate D-glyceraldehyde-3-phosphate-lyase (glycerone-phosphate-forming) (EC 4.1.2.13, 4.1.2.7), encoded by EGBHEG_00765 or EGBHEG_16535.
- H2O + NADP + Glyceraldehyde3-phosphate → 2 H+ + NADPH + 3-Phosphoglycerate in the cytosol. D-glyceraldehyde 3-phosphate:NADP+ oxidoreductase (EC 1.2.1.9), encoded by EGBHEG_04120 or EGBHEG_26430 or EGBHEG_26450.
- ATP + 3-Phosphoglycerate ⇌ ADP + 1,3-Bisphospho-D-glycerate in the cytosol. ATP:3-phospho-D-glycerate 1-phosphotransferase (EC 2.7.2.3), encoded by EGBHEG_25935.
- Phosphate + NAD + Glyceraldehyde3-phosphate ⇌ H+ + NADH + 1,3-Bisphospho-D-glycerate in the cytosol. D-Glyceraldehyde-3-phosphate:NAD+ oxidoreductase(phosphorylating) (EC 1.2.1.12), encoded by EGBHEG_25930.
- 2-Phospho-D-glycerate ⇌ 3-Phosphoglycerate in the cytosol. 2-Phospho-D-glycerate 2,3-phosphomutase (EC 5.4.2.12), encoded by EGBHEG_00010 or EGBHEG_25945.
- CTP + Sedoheptulose7-phosphate → H+ + CDP + Sedoheptulose 1,7-bisphosphate in the cytosol. CTP:Sedoheptulose 7-phosphate 1-phosphotransferase (EC 2.7.1.11), encoded by EGBHEG_06845 or EGBHEG_18480.
- CTP + D-Tagatose 6-phosphate → H+ + CDP + D-Tagatose 1,6-biphosphate in the cytosol. CTP:D-Tagatose 6-phosphate 1-phosphotransferase (EC 2.7.1.11), encoded by EGBHEG_06845 or EGBHEG_18480.
- CTP + 6-O-phosphonato-beta-D-fructofuranose → H+ + CDP + 1,6-di-O-phosphonato-beta-D-fructofuranose in the cytosol. CTP:D-fructose-6-phosphate 1-phosphotransferase (EC 2.7.1.11), encoded by EGBHEG_06845 or EGBHEG_18480.
- H+ + UDP + Phosphoenolpyruvate → Pyruvate + UTP in the cytosol. UTP:pyruvate 2-O-phosphotransferase (EC 2.7.1.40), encoded by EGBHEG_06850 or EGBHEG_25260.
- UTP + D-fructose-6-phosphate → H+ + UDP + D-fructose-1,6-bisphosphate in the cytosol. UTP:D-fructose-6-phosphate 1-phosphotransferase (EC 2.7.1.11), encoded by EGBHEG_06845 or EGBHEG_18480.
- UTP + Sedoheptulose7-phosphate → H+ + UDP + Sedoheptulose 1,7-bisphosphate in the cytosol. UTP:Sedoheptulose 7-phosphate 1-phosphotransferase (EC 2.7.1.11), encoded by EGBHEG_06845 or EGBHEG_18480.
- UTP + D-Tagatose 6-phosphate → H+ + UDP + D-Tagatose 1,6-biphosphate in the cytosol. UTP:D-Tagatose 6-phosphate 1-phosphotransferase (EC 2.7.1.11), encoded by EGBHEG_06845 or EGBHEG_18480.
- UTP + 6-O-phosphonato-beta-D-fructofuranose → H+ + UDP + 1,6-di-O-phosphonato-beta-D-fructofuranose in the cytosol. UTP:D-fructose-6-phosphate 1-phosphotransferase (EC 2.7.1.11), encoded by EGBHEG_06845 or EGBHEG_18480.
- H+ + Phosphoenolpyruvate + IDP → Pyruvate + ITP in the cytosol. ITP:pyruvate 2-O-phosphotransferase (EC 2.7.1.40), encoded by EGBHEG_06850 or EGBHEG_25260.
- ITP + D-fructose-6-phosphate → H+ + IDP + D-fructose-1,6-bisphosphate in the cytosol. ITP:D-fructose-6-phosphate 1-phosphotransferase (EC 2.7.1.11), encoded by EGBHEG_06845 or EGBHEG_18480.
- ITP + Sedoheptulose7-phosphate → H+ + IDP + Sedoheptulose 1,7-bisphosphate in the cytosol. ITP:Sedoheptulose 7-phosphate 1-phosphotransferase (EC 2.7.1.11), encoded by EGBHEG_06845 or EGBHEG_18480.
- ITP + D-Tagatose 6-phosphate → H+ + IDP + D-Tagatose 1,6-biphosphate in the cytosol. ITP:D-Tagatose 6-phosphate 1-phosphotransferase (EC 2.7.1.11), encoded by EGBHEG_06845 or EGBHEG_18480.
- ITP + 6-O-phosphonato-beta-D-fructofuranose → H+ + IDP + 1,6-di-O-phosphonato-beta-D-fructofuranose in the cytosol. ITP:D-fructose-6-phosphate 1-phosphotransferase (EC 2.7.1.11), encoded by EGBHEG_06845 or EGBHEG_18480.
- H+ + Phosphoenolpyruvate + dADP → Pyruvate + dATP in the cytosol. dATP:pyruvate 2-O-phosphotransferase (EC 2.7.1.40), encoded by EGBHEG_06850 or EGBHEG_25260.
- H+ + Phosphoenolpyruvate + dGDP → Pyruvate + dGTP in the cytosol. dGTP:pyruvate 2-O-phosphotransferase (EC 2.7.1.40), encoded by EGBHEG_06850 or EGBHEG_25260.
- H+ + Phosphoenolpyruvate + NDP → Pyruvate + NTP in the cytosol. NTP:pyruvate O2-phosphotransferase (EC 2.7.1.40), encoded by EGBHEG_06850 or EGBHEG_25260.
- ATP + D-fructose-6-phosphate → H+ + ADP + D-fructose-1,6-bisphosphate in the cytosol. ATP:D-fructose-6-phosphate 1-phosphotransferase (EC 2.7.1.11), encoded by EGBHEG_06845 or EGBHEG_18480.
- PPi + D-fructose-6-phosphate → Phosphate + H+ + D-fructose-1,6-bisphosphate in the cytosol. diphosphate:D-fructose-6-phosphate 1-phosphotransferase (EC 2.7.1.90), encoded by EGBHEG_07870 or EGBHEG_08335 or EGBHEG_25865.
- ATP + Sedoheptulose7-phosphate → H+ + ADP + Sedoheptulose 1,7-bisphosphate in the cytosol. ATP:Sedoheptulose 7-phosphate 1-phosphotransferase (EC 2.7.1.11), encoded by EGBHEG_06845 or EGBHEG_18480.
- ATP + D-Tagatose 6-phosphate → H+ + ADP + D-Tagatose 1,6-biphosphate in the cytosol. ATP:D-tagatose-6-phosphate 1-phosphotransferase (EC 2.7.1.11), encoded by EGBHEG_00460 or EGBHEG_06845 or EGBHEG_18480.
- 3-Phospho-D-erythronate ⇌ H2O + Phosphoenol-4-deoxy-3-tetrulosonate in the cytosol. 3-Phospho-D-erythronate hydro-lyase (EC 4.2.1.11), encoded by EGBHEG_25955.
- PPi + 6-O-phosphonato-beta-D-fructofuranose → Phosphate + H+ + 1,6-di-O-phosphonato-beta-D-fructofuranose in the cytosol. diphosphate:beta-D-fructose-6-phosphate 1-phosphotransferase (EC 2.7.1.90), encoded by EGBHEG_07870 or EGBHEG_08335 or EGBHEG_25865.
- ATP + 6-O-phosphonato-beta-D-fructofuranose → H+ + ADP + 1,6-di-O-phosphonato-beta-D-fructofuranose in the cytosol. ATP:D-fructose-6-phosphate 1-phosphotransferase (EC 2.7.1.11), encoded by EGBHEG_06845 or EGBHEG_18480.

Genes: EGBHEG_06850, EGBHEG_25260, EGBHEG_25955, EGBHEG_06845, EGBHEG_18480, EGBHEG_07870, EGBHEG_08335, EGBHEG_25865, EGBHEG_07860, EGBHEG_25940, EGBHEG_04120, EGBHEG_26430, EGBHEG_26450, EGBHEG_25930, EGBHEG_00765, EGBHEG_16535, EGBHEG_25935, EGBHEG_00010, EGBHEG_25945, EGBHEG_00460